Xenobiotics metabolism in Helicobacter pylori GAM121Aii
Subsystem of AGORA2 Helicobacter pylori GAM121Aii, a genome-scale metabolic model of Helicobacter pylori GAM121Aii, version 2.01. It holds 23 reactions and 13 genes.
Reactions are grouped by the subsystem they have in other AGORA2 strains.

1. alcophosphamide:NAD+ oxidoreductase (APOR)
   Aldophosphamide + H+ + NADH <-> Alcophosphamide + NAD+  (cytoplasm)
   Genes: HMPREF1402_RS08375 or HMPREF1402_RS02985

2. 2-carboxybenzaldehyde dehydrogenase (CBZALDDH)
   H2O + NAD+ + o-Formylbenzoic acid <-> 2 H+ + NADH + Phthalate  (cytoplasm)
   Genes: HMPREF1402_RS03950 or WP_001939153.1

3. 2-chloro-2,5-dihydro-5-oxofuran-2-acetate lyase (CDHOFAL)
   H+ + 2,3,5-Trichloro-cis,cis-muconate <-> Hydrochloric Acid + 2,5-Dichloro-carboxymethylenebut-2-en-4-olide  (cytoplasm)
   Genes: WP_001939808.1 or WP_001939986.1

4. 3-Chloro-cis,cis-muconate cycloisomerisation (CLMCI)
   3-Chloro-cis,cis-muconate + H+ <-> Hydrochloric Acid + 4-Carboxymethylenebut-2-en-4-olide  (cytoplasm)
   Genes: WP_001939808.1 or WP_001939986.1

5. 2,5-Dichloro-cis,cis-muconate synthase (DCMS)
   Hydrochloric Acid + trans-2-Chlorodienelactone <-> 2,5-Dichloro-cis,cis-muconate + H+  (cytoplasm)
   Genes: WP_001939808.1 or WP_001939986.1

6. cis-3-Chloro-2-propene-1-ol:NAD+ oxidoreductase (CLPOR)
   cis-3-Chloro-2-propene-1-ol + NAD+ <-> cis-3-Chloroallyl aldehyde + H+ + NADH  (cytoplasm)
   Genes: HMPREF1402_RS08375 or HMPREF1402_RS02985

7. 5-deoxy-5-fluorocytidine aminohydrolase (DOFCAH)
   5-Deoxy-5-fluorocytidine + H2O + H+ <-> 5-Deoxy-5-fluorouridine + Ammonium  (cytoplasm)
   Genes: HMPREF1402_RS07855

8. formaldehyde:NAD+ oxidoreductase (mycothiol-formylating) (FALDOR)
   formaldehyde + Mycothiol + NAD+ <-> H+ + NADH + S-Formylmycothiol  (cytoplasm)
   Genes: WP_001939153.1 or HMPREF1402_RS03950

9. 5-fluoromuconolactone lyase (decyclizing) (FMLL)
   2-Fluoro-cis,cis-muconate + H+ <-> 5-Fluoromuconolactone  (cytoplasm)
   Genes: WP_001939986.1 or WP_001939808.1

10. 5-fluorouridine monophosphate:diphosphate phospho-alpha-D-ribosyl-transferase (FUMNPRT)
   5-Fluorouracil + H+ + 5-Phospho-alpha-D-ribose 1-diphosphate <-> 5-Fluorouridine monophosphate + Diphosphate  (cytoplasm)
   Genes: WP_025453849.1

11. ATP:guanidinoethyyl-methyl-phosphate phosphotransferase (GEMPPT)
   ATP + Guanidinoethyl methyl phosphate <-> ADP + H+ + N-Phosphoguanidinoethyl methyl phosphate  (cytoplasm)
   Genes: HMPREF1402_RS04280

12. Trichloroethanol:NAD+ Oxidoreductase (HMR_7038), EC 1.1.1.1
   Chloral Hydrate + H+ + NADH -> Trichloroethanol + H2O + NAD+  (cytoplasm)
   Genes: HMPREF1402_RS02985 or HMPREF1402_RS08375
   KEGG R07105

13. 4-Hydroxymethylsalicylaldehyde: NAD+ Oxidoreductase (HMSALDOR)
   2-Hydroxy-4-hydroxymethyl-benzaldehyde + H2O + NAD+ <-> 4-Hydroxymethylsalicylate + 2 H+ + NADH  (cytoplasm)
   Genes: WP_001939153.1 or HMPREF1402_RS03950

14. 1-Hydroxy-2-naphthaldehyde: NAD+ Oxidoreductase (HNALDOR)
   1-Hydroxy-2-naphthaldehyde + H2O + NAD+ <-> 1-Hydroxy-2-naphthoate + 2 H+ + NADH  (cytoplasm)
   Genes: WP_001939153.1 or HMPREF1402_RS03950

15. 4-hydroxy-5-phenyltetrahydro-1,3-oxazin-2-one:NAD+ oxidoreductase (HPTHOOR)
   4-Hydroxy-5-phenyltetrahydro-1,3-oxazin-2-one + NAD+ <-> 5-Phenyl-1,3-oxazinane-2,4-dione + H+ + NADH  (cytoplasm)
   Genes: HMPREF1402_RS02985 or HMPREF1402_RS08375

16. ATP:5-methyldeoxycytidine-5-phosphate phosphotransferase (MDOCPPT)
   ATP + Deoxy-5-methylcytidylate <-> 5-Methyldeoxycytidine diphosphate + ADP  (cytoplasm)
   Genes: WP_001148062.1

17. 3-Methylsalicylaldehyde: NAD+ Oxidoreductase (MSALDOR)
   H2O + 2-Hydroxy-3-methylbenzaldehyde + NAD+ <-> 3-Methylsalicylate + 2 H+ + NADH  (cytoplasm)
   Genes: WP_001939153.1 or HMPREF1402_RS03950

18. 1-Naphthaldehyde: NAD+ Oxidoreductase (NPTHALDOR)
   1-Naphthaldehyde + H2O + NAD+ <-> alpha-Naphthoic acid + 2 H+ + NADH  (cytoplasm)
   Genes: HMPREF1402_RS03950 or WP_001939153.1

19. 2-Naphthaldehyde: NAD+ Oxidoreductase (NPTHLTOR)
   2-Naphthaldehyde + H2O + NAD+ <-> beta-Naphthoic acid + 2 H+ + NADH  (cytoplasm)
   Genes: WP_001939153.1 or HMPREF1402_RS03950

20. 2-phenyl-1,3-propanediol monocarbamate:NAD+ oxidoreductase (PPDMCOR)
   2-Phenyl-1,3-propanediol monocarbamate + NAD+ <-> 3-Carbamoyl-2-phenylpropionaldehyde + H+ + NADH  (cytoplasm)
   Genes: HMPREF1402_RS02985 or HMPREF1402_RS08375

21. trans-3-Chloro-2-propene-1-ol:NAD+ oxidoreductase (TCLPOR)
   NAD+ + trans-3-Chloro-2-propene-1-ol <-> H+ + NADH + trans-3-Chloroallyl aldehyde  (cytoplasm)
   Genes: HMPREF1402_RS08375 or HMPREF1402_RS02985

22. 6-thioinosine 5-monophosphate:NAD+ oxidoreductase (TIMNPOR)
   6-Thioinosine 5-monophosphate + H2O + NAD+ <-> 6-Thioxanthine 5-monophosphate + H+ + NADH  (cytoplasm)
   Genes: WP_001223727.1

23. ATP:viomycin O-phosphotransferase (VMCNPT)
   ATP + Viomycin <-> ADP + H+ + O-Phosphoviomycin  (cytoplasm)
   Genes: WP_001940072.1 or HMPREF1402_RS10500

Genes: HMPREF1402_RS08375, HMPREF1402_RS02985, HMPREF1402_RS03950, WP_001939153.1, WP_001939808.1, WP_001939986.1, HMPREF1402_RS07855, WP_025453849.1, HMPREF1402_RS04280, WP_001148062.1, WP_001223727.1, WP_001940072.1, HMPREF1402_RS10500